Membrane Lipid Metabolism in Roseobacter litoralis
Subsystem of Roseobacter-litoralis-strain-B14-M9 (27410/27410-2020-group-project-group11_-roseobacter), a genome-scale metabolic model of Roseobacter litoralis. It holds 61 reactions and 43 genes.
The model file names no subsystems; reactions are grouped by the subsystem or pathway that their identifiers have in BiGG, VMH, KEGG or MetaCyc, so a group may be only a fragment of its pathway.

1. Acyl-CoA dehydrogenase (butanoyl-CoA), EC 1.3.99.3
   Butanoyl-CoA + Flavin adenine dinucleotide oxidized <=> Crotonoyl-CoA + Flavin adenine dinucleotide reduced  (cytosol)
   Genes: WP_187428513.1 or WP_187429028.1 or WP_187429127.1 or WP_187429460.1 or WP_187432240.1

2. 3-hydroxyacyl-CoA dehydratase (3-hydroxybutanoyl-CoA), EC 4.2.1.55
   (S)-3-Hydroxybutanoyl-CoA <=> Crotonoyl-CoA + H2O  (cytosol)
   Genes: WP_187428512.1 or WP_187428560.1 or WP_187429173.1 or WP_187430554.1 or WP_187431715.1 or WP_187432078.1 or WP_187432239.1

3. Acyl-CoA dehydrogenase (hexanoyl-CoA), EC 1.3.99.3
   Flavin adenine dinucleotide oxidized + Hexanoyl-CoA (n-C6:0CoA) <=> Flavin adenine dinucleotide reduced + Trans-Hex-2-enoyl-CoA  (cytosol)
   Genes: WP_187428513.1 or WP_187429028.1 or WP_187429127.1 or WP_187429460.1 or WP_187432240.1

4. 3-hydroxyacyl-CoA dehydratase (3-hydroxyhexanoyl-CoA), EC 4.2.1.74
   (S)-3-Hydroxyhexanoyl-CoA <=> H2O + Trans-Hex-2-enoyl-CoA  (cytosol)
   Genes: WP_187428512.1 or WP_187428560.1 or WP_187429173.1 or WP_187430554.1 or WP_187431715.1 or WP_187432078.1

5. Acyl-CoA dehydrogenase (octanoyl-CoA), EC 1.3.99.3
   Flavin adenine dinucleotide oxidized + Octanoyl-CoA (n-C8:0CoA) <=> Flavin adenine dinucleotide reduced + Trans-Oct-2-enoyl-CoA  (cytosol)
   Genes: WP_187428513.1 or WP_187429028.1 or WP_187429127.1 or WP_187429460.1 or WP_187432240.1

6. 3-hydroxyacyl-CoA dehydratase (3-hydroxyoctanoyl-CoA), EC 4.2.1.74
   (S)-3-Hydroxyoctanoyl-CoA <=> H2O + Trans-Oct-2-enoyl-CoA  (cytosol)
   Genes: WP_187428512.1 or WP_187428560.1 or WP_187429173.1 or WP_187430554.1 or WP_187431715.1 or WP_187432078.1

7. Acyl-CoA dehydrogenase (dodecanoyl-CoA), EC 1.3.99.3
   Dodecanoyl-CoA (n-C12:0CoA) + Flavin adenine dinucleotide oxidized => Trans-Dodec-2-enoyl-CoA + Flavin adenine dinucleotide reduced  (cytosol)
   Genes: WP_187428513.1 or WP_187429028.1 or WP_187429127.1 or WP_187429460.1 or WP_187432240.1

8. 3-hydroxyacyl-CoA dehydratase (3-hydroxydodecanoyl-CoA), EC 4.2.1.74
   (S)-3-Hydroxydodecanoyl-CoA <=> Trans-Dodec-2-enoyl-CoA + H2O  (cytosol)
   Genes: WP_187428512.1 or WP_187428560.1 or WP_187429173.1 or WP_187430554.1 or WP_187431715.1 or WP_187432078.1

9. Acyl-CoA dehydrogenase (tetradecanoyl-CoA), EC 1.3.99.3
   Flavin adenine dinucleotide oxidized + Tetradecanoyl-CoA (n-C14:0CoA) <=> Flavin adenine dinucleotide reduced + Trans-Tetradec-2-enoyl-CoA  (cytosol)
   Genes: WP_187428513.1 or WP_187429028.1 or WP_187429127.1 or WP_187429460.1 or WP_187432240.1

10. 3-cis-2-trans-enoyl-CoA isomerase, EC 5.3.3.8
   Tetradecenoyl-CoA (n-C14:1CoA) <=> Trans-Tetradec-2-enoyl-CoA  (cytosol)
   Genes: WP_187428512.1 or WP_187428560.1 or WP_187429173.1 or WP_187432078.1 or WP_187432297.1

11. 3-hydroxyacyl-CoA dehydratase (3-hydroxytetradecanoyl-CoA), EC 4.2.1.74
   (S)-3-Hydroxytetradecanoyl-CoA <=> H2O + Trans-Tetradec-2-enoyl-CoA  (cytosol)
   Genes: WP_187428512.1 or WP_187428560.1 or WP_187429173.1 or WP_187430554.1 or WP_187431715.1 or WP_187432078.1

12. Acyl-CoA dehydrogenase (octadecanoyl-CoA)
   Flavin adenine dinucleotide oxidized + Stearoyl-CoA (n-C18:0CoA) <=> Flavin adenine dinucleotide reduced + Trans-Octadec-2-enoyl-CoA  (cytosol)
   Genes: WP_187428513.1 or WP_187429028.1 or WP_187429127.1 or WP_187429460.1 or WP_187432240.1

13. 3-cis-2-trans-enoyl-CoA isomerase, EC 5.3.3.8
   Octadecenoyl-CoA (n-C18:1CoA) <=> Trans-Octadec-2-enoyl-CoA  (cytosol)
   Genes: WP_187428512.1 or WP_187428560.1 or WP_187429173.1 or WP_187432078.1 or WP_187432297.1

14. 3-hydroxyacyl-CoA dehydratase (3-hydroxyoctadecanoyl-CoA), EC 4.2.1.134
   (S)-3-Hydroxyoctadecanoyl-CoA <=> H2O + Trans-Octadec-2-enoyl-CoA  (cytosol)
   Genes: WP_187428512.1 or WP_187428560.1 or WP_187429173.1 or WP_187430554.1 or WP_187432078.1

15. 3-cis-2-trans-enoyl-CoA isomerase, EC 5.3.3.8
   Hexadecenoyl-CoA (n-C16:1CoA) <=> Trans-Hexadec-2-enoyl-CoA  (cytosol)
   Genes: WP_187428512.1 or WP_187428560.1 or WP_187429173.1 or WP_187432078.1 or WP_187432297.1

16. Acyl-CoA dehydrogenase (hexadecanoyl-CoA), EC 1.3.99.3
   Flavin adenine dinucleotide oxidized + Palmitoyl-CoA (n-C16:0CoA) <=> Flavin adenine dinucleotide reduced + Trans-Hexadec-2-enoyl-CoA  (cytosol)
   Genes: WP_187428513.1 or WP_187429028.1 or WP_187429127.1 or WP_187429460.1 or WP_187432240.1

17. 3-hydroxyacyl-CoA dehydratase (3-hydroxyhexadecanoyl-CoA), EC 4.2.1.74
   (S)-3-Hydroxyhexadecanoyl-CoA <=> H2O + Trans-Hexadec-2-enoyl-CoA  (cytosol)
   Genes: WP_187428512.1 or WP_187428560.1 or WP_187429173.1 or WP_187430554.1 or WP_187431715.1 or WP_187432078.1

18. Acetyl-CoA C-acetyltransferase, EC 2.3.1.9
   2 Acetyl-CoA <=> Acetoacetyl-CoA + Coenzyme A  (cytosol)
   Genes: WP_187428381.1 or WP_187429463.1 or WP_187432167.1

19. 3-hydroxyacyl-CoA dehydrogenase (acetoacetyl-CoA), EC 1.1.1.35
   Acetoacetyl-CoA + H+ + Nicotinamide adenine dinucleotide - reduced <=> (S)-3-Hydroxybutanoyl-CoA + Nicotinamide adenine dinucleotide  (cytosol)
   Genes: WP_187429096.1 or WP_187430554.1 or WP_187432035.1

20. 3-hydroxyacyl-CoA dehydrogenase (acetoacetyl-CoA), EC 1.1.1.35
   (S)-3-Hydroxybutanoyl-CoA + Nicotinamide adenine dinucleotide => Acetoacetyl-CoA + H+ + Nicotinamide adenine dinucleotide - reduced  (cytosol)
   Genes: WP_187430554.1 or WP_187431697.1 or WP_187432239.1 or WP_187432297.1

21. 3-ketoacyl-CoA thiolase, EC 2.3.1.9
   Acetoacetyl-CoA + Coenzyme A => 2 Acetyl-CoA  (cytosol)
   Genes: WP_187428205.1

22. Acetyl-CoA C-acyltransferase (butanoyl-CoA) (r), EC 2.3.1.9
   Acetyl-CoA + Butanoyl-CoA <=> 3-Oxohexanoyl-CoA + Coenzyme A  (cytosol)
   Genes: WP_187429463.1 or WP_187432167.1

23. 3-hydroxyacyl-CoA dehydrogenase (3-oxohexanoyl-CoA), EC 1.1.1.35
   3-Oxohexanoyl-CoA + H+ + Nicotinamide adenine dinucleotide - reduced <=> (S)-3-Hydroxyhexanoyl-CoA + Nicotinamide adenine dinucleotide  (cytosol)
   Genes: WP_187429096.1 or WP_187430554.1 or WP_187432035.1

24. 3-hydroxyacyl-CoA dehydrogenase (3-oxohexanoyl-CoA), EC 1.1.1.35
   (S)-3-Hydroxyhexanoyl-CoA + Nicotinamide adenine dinucleotide => 3-Oxohexanoyl-CoA + H+ + Nicotinamide adenine dinucleotide - reduced  (cytosol)
   Genes: WP_187430554.1 or WP_187431697.1 or WP_187432297.1

25. Acetyl-CoA C-acyltransferase (hexanoyl-CoA) (r), EC 2.3.1.9
   Acetyl-CoA + Hexanoyl-CoA (n-C6:0CoA) <=> 3-Oxooctanoyl-CoA + Coenzyme A  (cytosol)
   Genes: WP_187429463.1

26. 3-hydroxyacyl-CoA dehydrogenase (3-oxooctanoyl-CoA), EC 1.1.1.35
   3-Oxooctanoyl-CoA + H+ + Nicotinamide adenine dinucleotide - reduced <=> (S)-3-Hydroxyoctanoyl-CoA + Nicotinamide adenine dinucleotide  (cytosol)
   Genes: WP_187429096.1 or WP_187430554.1 or WP_187432035.1

27. 3-hydroxyacyl-CoA dehydrogenase (3-oxooctanoyl-CoA), EC 1.1.1.35
   (S)-3-Hydroxyoctanoyl-CoA + Nicotinamide adenine dinucleotide => 3-Oxooctanoyl-CoA + H+ + Nicotinamide adenine dinucleotide - reduced  (cytosol)
   Genes: WP_187430554.1 or WP_187431697.1 or WP_187432297.1

28. Acetyl-CoA C-acyltransferase (octanoyl-CoA) (r), EC 2.3.1.9
   Acetyl-CoA + Octanoyl-CoA (n-C8:0CoA) <=> 3-Oxodecanoyl-CoA + Coenzyme A  (cytosol)
   Genes: WP_187429463.1

29. 3-hydroxyacyl-CoA dehydrogenase (3-oxodecanoyl-CoA), EC 1.1.1.35
   3-Oxodecanoyl-CoA + H+ + Nicotinamide adenine dinucleotide - reduced <=> (S)-3-Hydroxydecanoyl-CoA + Nicotinamide adenine dinucleotide  (cytosol)
   Genes: WP_187429096.1 or WP_187430554.1 or WP_187432035.1

30. 3-hydroxyacyl-CoA dehydratase (3-hydroxydecanoyl-CoA), EC 4.2.1.74
   (S)-3-Hydroxydecanoyl-CoA <=> Trans-Dec-2-enoyl-CoA + H2O  (cytosol)
   Genes: WP_187428512.1 or WP_187428560.1 or WP_187429173.1 or WP_187430554.1 or WP_187431715.1 or WP_187432078.1

31. Acyl-CoA dehydrogenase (decanoyl-CoA), EC 1.3.99.3
   Decanoyl-CoA (n-C10:0CoA) + Flavin adenine dinucleotide oxidized <=> Trans-Dec-2-enoyl-CoA + Flavin adenine dinucleotide reduced  (cytosol)
   Genes: WP_187428513.1 or WP_187429028.1 or WP_187429127.1 or WP_187429460.1 or WP_187432240.1

32. 3-hydroxyacyl-CoA dehydrogenase (3-oxodecanoyl-CoA), EC 1.1.1.35
   (S)-3-Hydroxydecanoyl-CoA + Nicotinamide adenine dinucleotide => 3-Oxodecanoyl-CoA + H+ + Nicotinamide adenine dinucleotide - reduced  (cytosol)
   Genes: WP_187430554.1 or WP_187431697.1 or WP_187432297.1

33. Acetyl-CoA C-acyltransferase (dodecanoyl-CoA) (r), EC 2.3.1.9
   Acetyl-CoA + Dodecanoyl-CoA (n-C12:0CoA) <=> 3-Oxotetradecanoyl-CoA + Coenzyme A  (cytosol)
   Genes: WP_187429463.1

34. 3-hydroxyacyl-CoA dehydrogenase (3-oxotetradecanoyl-CoA), EC 1.1.1.35
   3-Oxotetradecanoyl-CoA + H+ + Nicotinamide adenine dinucleotide - reduced <=> (S)-3-Hydroxytetradecanoyl-CoA + Nicotinamide adenine dinucleotide  (cytosol)
   Genes: WP_187429096.1 or WP_187430554.1 or WP_187432035.1

35. 3-hydroxyacyl-CoA dehydrogenase (3-oxotetradecanoyl-CoA), EC 1.1.1.35
   (S)-3-Hydroxytetradecanoyl-CoA + Nicotinamide adenine dinucleotide => 3-Oxotetradecanoyl-CoA + H+ + Nicotinamide adenine dinucleotide - reduced  (cytosol)
   Genes: WP_187430554.1 or WP_187431697.1 or WP_187432297.1

36. Acetyl-CoA C-acyltransferase (tetradecanoyl-CoA) (r), EC 2.3.1.9
   Acetyl-CoA + Tetradecanoyl-CoA (n-C14:0CoA) <=> 3-Oxohexadecanoyl-CoA + Coenzyme A  (cytosol)
   Genes: WP_187429463.1

37. 3-hydroxyacyl-CoA dehydrogenase (3-oxohexadecanoyl-CoA), EC 1.1.1.35
   3-Oxohexadecanoyl-CoA + H+ + Nicotinamide adenine dinucleotide - reduced <=> (S)-3-Hydroxyhexadecanoyl-CoA + Nicotinamide adenine dinucleotide  (cytosol)
   Genes: WP_187429096.1 or WP_187430554.1 or WP_187432035.1

38. 3-hydroxyacyl-CoA dehydrogenase (3-oxohexadecanoyl-CoA), EC 1.1.1.35
   (S)-3-Hydroxyhexadecanoyl-CoA + Nicotinamide adenine dinucleotide => 3-Oxohexadecanoyl-CoA + H+ + Nicotinamide adenine dinucleotide - reduced  (cytosol)
   Genes: WP_187430554.1 or WP_187431697.1 or WP_187432297.1

39. Acetyl-CoA acyltransferase (hexadecanoyl-CoA), (r)
   3-Oxooctadecanoyl-CoA + Coenzyme A <=> Acetyl-CoA + Palmitoyl-CoA (n-C16:0CoA)  (cytosol)
   Genes: WP_187429463.1

40. Acetyl-CoA carboxylase, EC 6.4.1.2
   Acetyl-CoA + ATP + Bicarbonate => ADP + H+ + Malonyl-CoA + Phosphate  (cytosol)
   Genes: WP_187428164.1 or WP_187428783.1 or WP_187429244.1 or (WP_187428164.1 and WP_187428654.1 and WP_187428783.1) or (WP_187428164.1 and WP_187428782.1 and WP_187428783.1) or (WP_187428164.1 and WP_187428783.1 and WP_187429317.1) or (WP_187428164.1 and WP_187428782.1 and WP_187428783.1 and WP_187429317.1)

41. Malonyl-CoA-ACP transacylase, EC 2.3.1.86
   Acyl carrier protein + Malonyl-CoA <=> Coenzyme A + Malonyl-[acyl-carrier protein]  (cytosol)
   Genes: WP_187429214.1 or WP_187429216.1

42. Fatty acid biosynthesis (n-C12:0)
   Acetoacetyl-ACP + 14 H+ + 4 Malonyl-[acyl-carrier protein] + 10 Nicotinamide adenine dinucleotide phosphate - reduced => 4 Acyl carrier protein + 4 CO2 + Dodecanoyl-ACP (n-C12:0ACP) + 5 H2O + 10 Nicotinamide adenine dinucleotide phosphate  (cytosol)
   Genes: (WP_187429212.1 and WP_187429215.1 and WP_187429425.1 and WP_187429931.1) or (WP_187429212.1 and WP_187429215.1 and WP_187429931.1 and WP_187430052.1) or (WP_187429215.1 and WP_187429425.1 and WP_187429426.1 and WP_187429931.1) or (WP_187429215.1 and WP_187429426.1 and WP_187429931.1 and WP_187430052.1)

43. Acetyl-CoA ACP transacylase, EC 2.3.1.86
   Acyl carrier protein + Acetyl-CoA <=> Acetyl-ACP + Coenzyme A  (cytosol)
   Genes: WP_187429212.1 or WP_187429214.1 or WP_187429426.1 or WP_187431690.1 or (WP_187429214.1 and WP_187431690.1)

44. Beta-ketoacyl-ACP synthase, EC 2.3.1.86
   Acetyl-ACP + H+ + Malonyl-[acyl-carrier protein] => Acyl carrier protein + Acetoacetyl-ACP + CO2  (cytosol)
   Genes: WP_187429019.1 or WP_187429212.1 or WP_187429426.1 or WP_187430751.1 or WP_187431690.1

45. Fatty acid biosynthesis (n-C14:0)
   Acetoacetyl-ACP + 17 H+ + 5 Malonyl-[acyl-carrier protein] + 12 Nicotinamide adenine dinucleotide phosphate - reduced => 5 Acyl carrier protein + 5 CO2 + 6 H2O + Myristoyl-ACP (n-C14:0ACP) + 12 Nicotinamide adenine dinucleotide phosphate  (cytosol)
   Genes: (WP_187428723.1 and WP_187429931.1 and WP_187430052.1) or (WP_187429212.1 and WP_187429215.1 and WP_187429425.1 and WP_187429931.1) or (WP_187429212.1 and WP_187429215.1 and WP_187429931.1 and WP_187430052.1) or (WP_187429215.1 and WP_187429425.1 and WP_187429426.1 and WP_187429931.1) or (WP_187429215.1 and WP_187429426.1 and WP_187429931.1 and WP_187430052.1)

46. Phosphatidic acid synthase (Ecoli)
   Glycerol 3-phosphate + 0.14 Cis-hexadec-9-enoyl-[acyl-carrier protein] (n-C16:1) + 0.04 Myristoyl-ACP (n-C14:0ACP) + Cis-octadec-11-enoyl-[acyl-carrier protein] (n-C18:1) + 0.72 Palmitoyl-ACP (n-C16:0ACP) + 0.1 Cis-tetradec-7-enoyl-[acyl-carrier protein] (n-C14:1) => 2 Acyl carrier protein + 0.02 Phosphatidate (E.coli)  (cytosol)
   Genes: WP_187430500.1

47. CDP-Diacylglycerol synthetase (Ecoli)
   CTP + H+ + 0.02 Phosphatidate (E.coli) <=> Diphosphate + 0.02 CDPdiacylglycerol (E coli)  (cytosol)
   Genes: WP_187430057.1

48. Phosphatidylglycerol synthase (Ecoli)
   Glycerol 3-phosphate + 0.02 CDPdiacylglycerol (E coli) <=> CMP + H+ + 0.02 Phosphatidylglycerophosphate (Ecoli)  (cytosol)
   Genes: WP_187431069.1

49. Phosphatidylglycerol phosphate phosphatase (Ecoli), EC 3.1.3.27
   H2O + 0.02 Phosphatidylglycerophosphate (Ecoli) => Phosphate + 0.02 Phosphatidylglycerol (Ecoli)  (cytosol)

50. Fatty acid biosynthesis (n-C14:1)
   Acetoacetyl-ACP + 16 H+ + 5 Malonyl-[acyl-carrier protein] + 11 Nicotinamide adenine dinucleotide phosphate - reduced => 5 Acyl carrier protein + 5 CO2 + 6 H2O + 11 Nicotinamide adenine dinucleotide phosphate + Cis-tetradec-7-enoyl-[acyl-carrier protein] (n-C14:1)  (cytosol)
   Genes: WP_187429215.1 and WP_187429425.1 and WP_187429426.1 and WP_187429931.1 and WP_187430052.1

51. Fatty acid biosynthesis (n-C16:0)
   Acetoacetyl-ACP + 20 H+ + 6 Malonyl-[acyl-carrier protein] + 14 Nicotinamide adenine dinucleotide phosphate - reduced => 6 Acyl carrier protein + 6 CO2 + 7 H2O + 14 Nicotinamide adenine dinucleotide phosphate + Palmitoyl-ACP (n-C16:0ACP)  (cytosol)
   Genes: (WP_187428723.1 and WP_187429931.1 and WP_187430052.1) or (WP_187429212.1 and WP_187429215.1 and WP_187429425.1 and WP_187429931.1) or (WP_187429212.1 and WP_187429215.1 and WP_187429931.1 and WP_187430052.1) or (WP_187429215.1 and WP_187429425.1 and WP_187429426.1 and WP_187429931.1) or (WP_187429215.1 and WP_187429426.1 and WP_187429931.1 and WP_187430052.1)

52. Fatty acid biosynthesis (n-C16:1)
   Acetoacetyl-ACP + 19 H+ + 6 Malonyl-[acyl-carrier protein] + 13 Nicotinamide adenine dinucleotide phosphate - reduced => 6 Acyl carrier protein + 6 CO2 + 7 H2O + Cis-hexadec-9-enoyl-[acyl-carrier protein] (n-C16:1) + 13 Nicotinamide adenine dinucleotide phosphate  (cytosol)
   Genes: WP_187429215.1 and WP_187429425.1 and WP_187429426.1 and WP_187429931.1 and WP_187430052.1

53. Fatty acid biosynthesis (n-C18:1)
   Acetoacetyl-ACP + 22 H+ + 7 Malonyl-[acyl-carrier protein] + 15 Nicotinamide adenine dinucleotide phosphate - reduced => 7 Acyl carrier protein + 7 CO2 + 8 H2O + 15 Nicotinamide adenine dinucleotide phosphate + Cis-octadec-11-enoyl-[acyl-carrier protein] (n-C18:1)  (cytosol)
   Genes: (WP_187428723.1 and WP_187429931.1 and WP_187430052.1) or (WP_187429212.1 and WP_187429215.1 and WP_187429425.1 and WP_187429426.1 and WP_187429931.1 and WP_187430052.1)

54. 3-hydroxy-myristoyl-ACP synthesis
   Dodecanoyl-ACP (n-C12:0ACP) + 2 H+ + Malonyl-[acyl-carrier protein] + Nicotinamide adenine dinucleotide phosphate - reduced => (R)-3-Hydroxytetradecanoyl-[acyl-carrier protein] + Acyl carrier protein + CO2 + Nicotinamide adenine dinucleotide phosphate  (cytosol)
   Genes: WP_187430751.1 or (WP_187429212.1 and WP_187429215.1) or (WP_187429215.1 and WP_187429426.1) or (WP_187430751.1 and WP_187431214.1) or (WP_187430751.1 and WP_187432166.1)

55. Beta-ketoacyl-ACP synthase (2), EC 2.3.1.180
   Acetyl-CoA + H+ + Malonyl-[acyl-carrier protein] => Acetoacetyl-ACP + CO2 + Coenzyme A  (cytosol)
   Genes: WP_187429212.1 or WP_187430751.1 or WP_187431690.1

56. Malonyl-ACP decarboxylase, EC 4.1.1.87
   H+ + Malonyl-[acyl-carrier protein] => Acetyl-ACP + CO2  (cytosol)
   Genes: WP_187429212.1 or WP_187429426.1 or WP_187430751.1 or WP_187431690.1

57. Acetyl-CoA C-acyltransferase (decanoyl-CoA) (r), EC 2.3.1.9
   3-Oxododecanoyl-CoA + Coenzyme A => Acetyl-CoA + Decanoyl-CoA (n-C10:0CoA)  (cytosol)
   Genes: WP_187429463.1

58. 3-hydroxyacyl-CoA dehydrogenase (3-oxododecanoyl-CoA), EC 1.1.1.35
   3-Oxododecanoyl-CoA + H+ + Nicotinamide adenine dinucleotide - reduced <=> (S)-3-Hydroxydodecanoyl-CoA + Nicotinamide adenine dinucleotide  (cytosol)
   Genes: WP_187429096.1 or WP_187430554.1 or WP_187432035.1

59. 3-hydroxyacyl-CoA dehydrogenase (3-oxododecanoyl-CoA), EC 1.1.1.35
   (S)-3-Hydroxydodecanoyl-CoA + Nicotinamide adenine dinucleotide => 3-Oxododecanoyl-CoA + H+ + Nicotinamide adenine dinucleotide - reduced  (cytosol)
   Genes: WP_187430554.1 or WP_187431697.1 or WP_187432297.1

60. 3-hydroxyacyl-CoA dehydrogenase (3-oxooctadecanoyl-CoA), peroxisomal, EC 1.1.1.35
   3-Oxooctadecanoyl-CoA + H+ + Nicotinamide adenine dinucleotide - reduced <=> (S)-3-Hydroxyoctadecanoyl-CoA + Nicotinamide adenine dinucleotide  (cytosol)
   Genes: WP_187429096.1 or WP_187430554.1 or WP_187432035.1

61. 3-hydroxyacyl-CoA dehydrogenase (3-oxooctadecanoyl-CoA), EC 1.1.1.35
   (S)-3-Hydroxyoctadecanoyl-CoA + Nicotinamide adenine dinucleotide => 3-Oxooctadecanoyl-CoA + H+ + Nicotinamide adenine dinucleotide - reduced  (cytosol)
   Genes: WP_187430554.1 or WP_187432297.1